Chloroalkane and chloroalkene degradation - Lysinibacillus sp. SGAir0095
KEGG pathway lyg00625
Organism: Lysinibacillus sp. SGAir0095 (Prokaryotes > Bacteria > Bacilli > Lysinibacillus)
The steps and any description are KEGG's general ones. This genome's genes are matched to them by orthology.
Class: Metabolism > Xenobiotics biodegradation and metabolism

[Reactions]
* Chloroacetaldehyde => Chloroacetic acid. Chloroacetaldehyde + NAD+ + H2O <=> Chloroacetic acid + NADH + H+ (R05286, EC 1.2.1.3). Catalysed by aldehyde dehydrogenase (NAD+): C1N55_05255.
* Chloroacetic acid => Glycolate. Chloroacetic acid + H2O <=> Glycolate + Hydrochloric acid (R05287, EC 3.8.1.2). Catalysed by 2-haloacid dehalogenase: C1N55_15225.
* trans-3-Chloro-2-propene-1-ol => trans-3-Chloroallyl aldehyde. trans-3-Chloro-2-propene-1-ol + NAD+ <=> trans-3-Chloroallyl aldehyde + NADH + H+ (R05233, EC 1.1.1.1). Catalysed by S-(hydroxymethyl)glutathione dehydrogenase / alcohol dehydrogenase: C1N55_05080.
* trans-3-Chloroallyl aldehyde => trans-3-Chloroacrylic acid. trans-3-Chloroallyl aldehyde + H2O <=> trans-3-Chloroacrylic acid + 2 H+ (R05237, EC 1.2.1.3). Catalysed by aldehyde dehydrogenase (NAD+): C1N55_05255.
* cis-3-Chloro-2-propene-1-ol => cis-3-Chloroallyl aldehyde. cis-3-Chloro-2-propene-1-ol + NAD+ <=> cis-3-Chloroallyl aldehyde + NADH + H+ (R05234, EC 1.1.1.1). Catalysed by S-(hydroxymethyl)glutathione dehydrogenase / alcohol dehydrogenase: C1N55_05080.
* cis-3-Chloroallyl aldehyde => cis-3-Chloroacrylic acid. cis-3-Chloroallyl aldehyde + H2O <=> cis-3-Chloroacrylic acid + 2 H+ (R05238, EC 1.2.1.3). Catalysed by aldehyde dehydrogenase (NAD+): C1N55_05255.
